Cardiolipin Biosynthesis CL(i-14:0/18:2(9Z,11Z)/18:2(9Z,11Z)/i-21:0) (PW244000)

Organism: Homo sapiens
Category: Metabolic

Summary:
Cardiolipin (CL) is an important component of the inner mitochondrial membrane where it constitutes about 20% of the total lipid composition. It is essential for the optimal function of numerous enzymes that are involved in mitochondrial energy metabolism (Wikipedia). Cardiolipin biosynthesis occurs mainly in the mitochondria, but there also exists an alternative synthesis route for CDP-diacylglycerol that takes place in the endoplasmic reticulum. This second route may supplement this pathway. All membrane-localized enzymes are coloured dark green in the image. First, dihydroxyacetone phosphate (or glycerone phosphate) from glycolysis is used by the cytosolic enzyme glycerol-3-phosphate dehydrogenase [NAD(+)] to synthesize sn-glycerol 3-phosphate. Second, the mitochondrial outer membrane enzyme glycerol-3-phosphate acyltransferase esterifies an acyl-group to the sn-1 position of sn-glycerol 3-phosphate to form 1-acyl-sn-glycerol 3-phosphate (lysophosphatidic acid or LPA). Third, the enzyme 1-acyl-sn-glycerol-3-phosphate acyltransferase converts LPA into phosphatidic acid (PA or 1,2-diacyl-sn-glycerol 3-phosphate) by esterifying an acyl-group to the sn-2 position of the glycerol backbone. PA is then transferred to the inner mitochondrial membrane to continue cardiolipin synthesis. Fourth, magnesium-dependent phosphatidate cytidylyltransferase catalyzes the conversion of PA into CDP-diacylglycerol. Fifth, CDP-diacylglycerol--glycerol-3-phosphate 3-phosphatidyltransferase synthesizes phosphatidylglycerophosphate (PGP). Sixth, phosphatidylglycerophosphatase and protein-tyrosine phosphatase dephosphorylates PGP to form phosphatidylglycerol (PG). Last, cardiolipin synthase catalyzes the synthesis of cardiolipin by transferring a phosphatidyl group from a second CDP-diacylglycerol to PG. It requires a divalent metal cation cofactor.

Reactions among these elements:
1. Dihydroxyacetone phosphate + NADH => Glycerol 3-phosphate + NAD; catalysed by Glycerol-3-phosphate dehydrogenase [NAD(+)], cytoplasmic (GPD1)
2. Isotetradecanoyl-CoA + Glycerol 3-phosphate => Coenzyme A + LysoPA(i-14:0/0:0); catalysed by Glycerol-3-phosphate acyltransferase (GPAM)

Proteins:
Glycerol-3-phosphate dehydrogenase [NAD(+)], cytoplasmic (GPD1, P21695); 1-Acyl-sn-glycerol-3-phosphate acyltransferase epsilon (AGPAT5, Q9NUQ2); Phosphatidate cytidylyltransferase 2 (CDS2, O95674); CDP-diacylglycerol--glycerol-3-phosphate 3-phosphatidyltransferase, mitochondrial (PGS1, Q32NB8); Phosphatidylglycerophosphatase and protein-tyrosine phosphatase 1 (PTPMT1, Q8WUK0); Cardiolipin synthase (CRLS1, Q9UJA2); Glycerol-3-phosphate acyltransferase

Genes in the diagram:
GPAM

Metabolites:
(9Z,11Z)-Octadecadienoyl-CoA; CDP-DG(18:2(9Z,11Z)/i-21:0); CDP-DG(i-14:0/18:2(9Z,11Z)); Coenzyme A; Cytidine monophosphate; Cytidine triphosphate; Dihydroxyacetone phosphate; Glycerol 3-phosphate; Hydrogen Ion; Isotetradecanoyl-CoA; LysoPA(i-14:0/0:0); NAD; NADH; PG(16:0/16:0); Phosphate; Pyrophosphate; Water

References:
PMID 16678169, PMID 21173190, PMID 22409430, PMID 18238778, PMID 16460752